One subsystem of 1328.24 (emmamglass/Bacterial_Pathogens_GENRE_Database), a genome-scale metabolic model of Streptococcus anginosus: 11 reactions and 10 genes.
The model file names no subsystems; reactions are grouped by the subsystem or pathway that their identifiers have in BiGG, VMH, KEGG or MetaCyc, so a group may be only a fragment of its pathway.
Gene identifiers with a prefix, such as piv:NCTC13079_00754, appear to be sequence matches in KEGG and can belong to other species.

- 1-Hydroxy-2-methyl-2-butenyl 4-diphosphate + NADH + H+ → DMAPP + H2O + NAD in the cytosol. (E)-4-hydroxy-3-methylbut-2-en-1-yl diphosphate reductase (EC 1.17.1.2), encoded by piv:NCTC13079_00754 or sth:STH1670.
- Isopentenyldiphosphate ⇌ DMAPP in the cytosol. Isopentenylpyrophosphate Isomerase (EC 5.3.3.2), encoded by sans:DK43_09285 or piv:NCTC13079_01562.
- Isopentenyldiphosphate + DMAPP → PPi + H+ + Geranyldiphosphate in the cytosol. (2E,6E)-farnesyl diphosphate synthetase (EC 2.5.1.1), encoded by sans:DK43_03020.
- Geranyldiphosphate + Isopentenyldiphosphate → Farnesyldiphosphate + PPi + H+ in the cytosol. (2E,6E)-farnesyl diphosphate synthase (EC 2.5.1.10), encoded by sans:DK43_03020.
- Isopentenyldiphosphate + Farnesyldiphosphate → Geranylgeranyl diphosphate + PPi + H+ in the cytosol. Trans,Trans-Farnesyl-Diphosphate:Isopentenyl-Diphosphate Farnesyltranstransferase (EC 2.5.1.29), encoded by sans:DK43_03020.
- NADPH + H+ + 1-Hydroxy-2-methyl-2-butenyl 4-diphosphate → H2O + NADP + Isopentenyldiphosphate in the cytosol. (E)-4-hydroxy-3-methylbut-2-en-1-yl diphosphate reductase (EC 1.17.1.2), encoded by piv:NCTC13079_00754 or sth:STH1670.
- trans,trans,cis-Geranylgeranyl diphosphate + 7 Isopentenyldiphosphate → 7 PPi + 7 H+ + Bactoprenyl diphosphate in the cytosol. Di-Trans,Poly-Cis-Decaprenyl-Diphosphate:Isopentenyl-Diphosphate (EC 2.5.1.31), encoded by sans:DK43_09020.
- Mevalonic acid + 2 NAD + CoA ⇌ HMG-CoA + 2 NADH + 2 H+ in the cytosol. Hydroxymethylglutaryl-Coa Reductase (EC 1.1.1.88), encoded by sans:DK43_09280.
- ATP + H+ + 5-phosphomevalonate ⇌ ADP + 5-diphosphomevalonate in the cytosol. Atp:(R)-5-Phosphomevalonate Phosphotransferase (EC 2.7.4.2), encoded by sans:DK43_09290.
- 5-diphosphomevalonate + ATP → Isopentenyldiphosphate + ADP + Phosphate + CO2 in the cytosol. Atp:(R)-5-Diphosphomevalonate Carboxy-Lyase (Adding Atp; Isopentenyl-Diphosphate-Forming) (EC 4.1.1.33), encoded by sans:DK43_09295.
- S-Farnesyl protein + H2O ⇌ Peptide + Protein C-terminal S-farnesyl-L-cysteine in the cytosol. CAAX protease (EC 3.4.22.-, 3.4.24.84), encoded by ttr:Tter_1723.

Subsystem: Terpenoid backbone biosynthesis